# Protein export - Microbacterium sp. SGAir0570
KEGG pathway mics03060
Organism: Microbacterium sp. SGAir0570 (Prokaryotes > Bacteria > Actinomycetota > Microbacterium)
Derived from the reference map by orthology, which does not show that the pathway is active here.
Class: Genetic Information Processing > Folding, sorting and degradation

[Genes]
C1N74_13995: preprotein translocase subunit SecY [K03076]
C1N74_04335: preprotein translocase subunit SecE [K03073]
C1N74_06080: preprotein translocase subunit SecG [K03075]
secD (C1N74_06785): protein translocase subunit SecD [K03072]
C1N74_06790: protein translocase subunit SecF [K03074]
C1N74_06780: preprotein translocase subunit YajC [K03210]
C1N74_03610: preprotein translocase YidC [K03217]
C1N74_15960: membrane protein insertase YidC [K03217]
C1N74_11955: preprotein translocase subunit SecA [K03070; EC 7.4.2.8]
C1N74_07525: signal recognition particle protein [K03106; EC 3.6.5.4]
ffs (C1N74_04875): signal recognition particle sRNA small type [K01983]
C1N74_07495: signal recognition particle-docking protein FtsY [K03110]
C1N74_08460: twin-arginine translocase TatA/TatE family subunit [K03116]
C1N74_08870: Sec-independent protein translocase TatB [K03117]
tatC (C1N74_08465): twin-arginine translocase subunit TatC [K03118]
lepB (C1N74_07570): signal peptidase I [K03100; EC 3.4.21.89]
lepB (C1N74_13755): signal peptidase I [K03100; EC 3.4.21.89]
lspA (C1N74_05865): signal peptidase II [K03101; EC 3.4.23.36]
C1N74_01605: S26 family signal peptidase [K13280; EC 3.4.21.89]
C1N74_14675: hypothetical protein [K13280; EC 3.4.21.89]
